Fatty acid oxidation in Homo sapiens (part 3 of 3)
Subsystem of blankName (QuantitativeBiology/ai-hackathon-humangem), a genome-scale metabolic model of Homo sapiens. It holds 441 reactions and 70 genes.

295. MAR03516
   10,13,16,19-docosatetraenoyl-CoA + H+ + malonyl-CoA -> CO2 + CoA + 3-oxo-tetracosa-12,15,18,21-all-cis-tetraenoyl-CoA  (endoplasmic reticulum)
   Genes: ELOVL5 or ELOVL1 or ELOVL6 or ELOVL2
   Evidence: PMID 10970790

296. MAR03518
   H+ + NADPH + 3-oxo-tetracosa-12,15,18,21-all-cis-tetraenoyl-CoA <-> NADP+ + 3(S)-hydroxy-tetracosa-12,15,18,21-all-cis-tetraenoyl-CoA  (endoplasmic reticulum)
   Genes: ELOVL1
   Evidence: PMID 10970790

297. MAR03474, EC 6.2.1.3
   H+ + NADPH + 3-oxo-tetracosa-9,12,15,18-all-cis-tetraenoyl-CoA <-> NADP+ + 3(S)-hydroxy-tetracosa-12,15,18,21-all-cis-tetraenoyl-CoA  (endoplasmic reticulum)
   Genes: ELOVL1
   Evidence: PMID 10970790
   MetaNetX MNXR103810

298. MAR03479
   3(S)-hydroxy-tetracosa-12,15,18,21-all-cis-tetraenoyl-CoA <-> H2O + 2-trans-9,12,15,18-all-cis-tetracosapentaenoyl-CoA  (endoplasmic reticulum)
   Genes: ELOVL1
   Evidence: PMID 10970790
   MetaNetX MNXR103811

299. MAR03442
   H+ + NADPH + 2-trans-9,12,15,18-all-cis-tetracosapentaenoyl-CoA <-> (9Z,12Z,15Z,18Z)-tetracosatetraenoyl-CoA + NADP+  (endoplasmic reticulum)
   Genes: ELOVL1
   Evidence: PMID 10970790
   MetaNetX MNXR103806

300. MAR03535
   3(S)-hydroxy-tetracosa-12,15,18,21-all-cis-tetraenoyl-CoA <-> H2O + trans,cis,cis,cis,cis-2,12,15,18,21-tetracosapentaenoyl-CoA  (endoplasmic reticulum)
   Genes: ELOVL1
   Evidence: PMID 10970790
   MetaNetX MNXR103827

301. MAR03507
   H+ + NADPH + trans,cis,cis,cis,cis-2,12,15,18,21-tetracosapentaenoyl-CoA <-> 12,15,18,21-tetracosatetraenoyl-CoA + NADP+  (endoplasmic reticulum)
   Genes: ELOVL1
   Evidence: PMID 10970790
   MetaNetX MNXR103824

302. MAR03404, EC 1.2.1.48
   (5Z,8Z,11Z,14Z,17Z)-eicosapentaenoyl-CoA + H+ + malonyl-CoA -> CO2 + CoA + 3-oxo-docosa-7,10,13,16,19-all-cis-pentaenoyl-CoA  (endoplasmic reticulum)
   Genes: ELOVL5 or ELOVL1 or ELOVL6 or ELOVL2
   Evidence: PMID 10970790

303. MAR03405, EC 6.2.1.24
   H+ + NADPH + 3-oxo-docosa-7,10,13,16,19-all-cis-pentaenoyl-CoA <-> NADP+ + 3(S)-hydroxy-docosa-7,10,13,16,19-all-cis-pentaenoyl-CoA  (endoplasmic reticulum)
   Genes: ELOVL1
   Evidence: PMID 10970790

304. MAR03410, EC 1.2.1.48
   3(S)-hydroxy-docosa-7,10,13,16,19-all-cis-pentaenoyl-CoA <-> H2O + 2-trans-7,10,13,16,19-all-cis-docosahexaenoyl-CoA  (endoplasmic reticulum)
   Genes: ELOVL1
   Evidence: PMID 10970790

305. MAR03403, EC 1.14.11.18
   H+ + NADPH + 2-trans-7,10,13,16,19-all-cis-docosahexaenoyl-CoA <-> (7Z,10Z,13Z,16Z,19Z)-docosapentaenoyl-CoA + NADP+  (endoplasmic reticulum)
   Genes: ELOVL1
   Evidence: PMID 10970790

306. MAR03415, EC 1.1.1.35
   (7Z,10Z,13Z,16Z,19Z)-docosapentaenoyl-CoA + H+ + malonyl-CoA -> CO2 + CoA + 3-oxo-all-cis-6,9,12,15,18-tetracosapentaenoyl-CoA  (endoplasmic reticulum)
   Genes: ELOVL5 or ELOVL1 or ELOVL6 or ELOVL2
   Evidence: PMID 10970790

307. MAR03417, EC 1.3.3.6
   H+ + NADPH + 3-oxo-all-cis-6,9,12,15,18-tetracosapentaenoyl-CoA <-> NADP+ + 3(S)-hydroxy-tetracosa-9,12,15,18,21-all-cis-pentaenoyl-CoA  (endoplasmic reticulum)
   Genes: ELOVL1
   Evidence: PMID 10970790

308. MAR03418, EC 4.2.1.17
   3(S)-hydroxy-tetracosa-9,12,15,18,21-all-cis-pentaenoyl-CoA <-> H2O + 2-trans-9,12,15,18,21-all-cis-tetracosahexaenoyl-CoA  (endoplasmic reticulum)
   Genes: ELOVL1
   Evidence: PMID 10970790

309. MAR03412
   H+ + NADPH + 2-trans-9,12,15,18,21-all-cis-tetracosahexaenoyl-CoA <-> NADP+ + Tetracosa-9,12,15,18,21-All-Cis-Pentaenoyl Coenzyme A  (endoplasmic reticulum)
   Genes: ELOVL1
   Evidence: PMID 10970790

310. MAR03437
   (4Z,7Z,10Z,13Z,16Z,19Z)-docosahexaenoyl-CoA + 3 H+ + NADPH <-> (7Z,10Z,13Z,16Z)-docosatetraenoyl-CoA + NADP+  (cytosol)
   Evidence: PMID 10970790

311. MAR03439
   (7Z,10Z,13Z,16Z)-docosatetraenoyl-CoA + malonyl-CoA -> CO2 + CoA + H+ + 3-oxo-all-cis-6,9,12,15,18-tetracosapentaenoyl-CoA  (cytosol)
   Genes: ELOVL5 or ELOVL4 or ELOVL6 or ELOVL2
   Evidence: PMID 10970790

312. MAR03438
   (4Z,7Z,10Z,13Z,16Z,19Z)-docosahexaenoyl-CoA + 3 H+ + NADPH <-> (7Z,10Z,13Z,16Z)-docosatetraenoyl-CoA + NADP+  (endoplasmic reticulum)
   Genes: ELOVL1
   Evidence: PMID 10970790

313. MAR03440, EC 1.1.1.50
   (7Z,10Z,13Z,16Z)-docosatetraenoyl-CoA + malonyl-CoA -> CO2 + CoA + H+ + 3-oxo-all-cis-6,9,12,15,18-tetracosapentaenoyl-CoA  (endoplasmic reticulum)
   Genes: ELOVL5 or ELOVL1 or ELOVL6 or ELOVL2
   Evidence: PMID 10970790

314. MAR03443, EC 1.1.1.145
   arachidonyl-CoA + H+ + malonyl-CoA -> CO2 + CoA + 3-oxo-docosa-7,10,13,16-all-cis-tetraenoyl-CoA  (endoplasmic reticulum)
   Genes: ELOVL5 or ELOVL1 or ELOVL6 or ELOVL2
   Evidence: PMID 10970790

315. MAR03451
   H+ + NADPH + 3-oxo-docosa-7,10,13,16-all-cis-tetraenoyl-CoA <-> NADP+ + 3(S)-hydroxy-docosa-7,10,13,16-all-cis-tetraenoyl-CoA  (endoplasmic reticulum)
   Genes: ELOVL1
   Evidence: PMID 10970790

316. MAR03465
   3(S)-hydroxy-docosa-7,10,13,16-all-cis-tetraenoyl-CoA <-> H2O + (2E,7Z,10Z,13Z,16Z)-docosapentaenoyl-CoA  (endoplasmic reticulum)
   Genes: ELOVL1
   Evidence: PMID 10970790

317. MAR03485
   H+ + linoleoyl-CoA + malonyl-CoA -> CO2 + CoA + 3-oxoeicosa-cis,cis-11,14-dienoyl-CoA  (endoplasmic reticulum)
   Genes: ELOVL5 or ELOVL1 or ELOVL6 or ELOVL2
   Evidence: PMID 10970790

318. MAR03487
   H+ + NADPH + 3-oxoeicosa-cis,cis-11,14-dienoyl-CoA <-> NADP+ + (3S)-hydroxy-eicosa-cis,cis-11,14-dienoyl-CoA  (endoplasmic reticulum)
   Genes: ELOVL1
   Evidence: PMID 10970790

319. MAR03490
   (3S)-hydroxy-eicosa-cis,cis-11,14-dienoyl-CoA <-> H2O + trans,cis,cis-2,11,14-eicosatrienoyl-CoA  (endoplasmic reticulum)
   Genes: ELOVL1
   Evidence: PMID 10970790

320. MAR03492
   H+ + NADPH + trans,cis,cis-2,11,14-eicosatrienoyl-CoA <-> (11Z,14Z)-eicosadienoyl-CoA + NADP+  (endoplasmic reticulum)
   Genes: ELOVL1
   Evidence: PMID 10970790

321. Enoyl Coenzyme A Hydratase, EC 4.2.1.17
   3alpha,7alpha,12alpha-trihydroxy-5beta-cholest-24-enoyl-CoA + H2O <-> 24(R),25(R)-Varanoyl Coenzyme A  (peroxisome)
   Genes: EHHADH
   Evidence: PMID 10709654

322. 3-Hydroxyacyl Coenzyme A Dehydrogenase, EC 1.1.1.35
   NAD+ + 24(R),25(R)-Varanoyl Coenzyme A <-> 3alpha,7alpha,12alpha-trihydroxy-5beta-24-oxocholestanoyl-CoA + H+ + NADH  (peroxisome)
   Genes: EHHADH or HSD17B4
   Evidence: PMID 10709654

323. 3-Hydroxyacyl Coenzyme A Dehydrogenase, EC 1.1.1.35
   NAD+ + 24(R),25(R)-Varanoyl Coenzyme A <-> H+ + NADH + 24-Oxo-25(R)-Trihydroxycoprostanoyl Coenzyme A  (cytosol)
   Evidence: PMID 10709654
   MetaNetX MNXR103850

324. Acyl Coenzyme A Oxidase, EC 1.3.3.6
   FAD + Cis-6-Dodecenoyl Coenzyme A -> FADH2 + trans,cis-lauro-2,6-dienoyl-CoA  (peroxisome)
   Genes: ACOX3 or ACOX1 or ACOX2
   Evidence: PMID 11356164, 7775433

325. Acyl Coenzyme A Oxidase, EC 1.3.3.6
   4-cis-decenoyl-CoA + O2 -> 2-trans-4-cis-decadienoyl-CoA + H2O2  (mitochondria)
   Genes: ACOX1
   Evidence: PMID 11356164, 7775433

326. Reduction (C10:2->C10:1), Mitochondrial
   2-trans-4-cis-decadienoyl-CoA + H+ + NADPH -> NADP+ + trans-3-decenoyl-CoA  (mitochondria)
   Genes: DECR1
   Evidence: PMID 7818482

327. Transport of 2-Methylcrotonoyl Coenzyme A into Cytosol
   tiglyl-CoA [mitochondria] <-> tiglyl-CoA [cytosol]
   Genes: DBI
   Evidence: PMID 20511713, 11859412, 16908521, 8001684
   MetaNetX MNXR94807

328. Transport of (R)-3-Hydroxybutanoyl Coenzyme A into Cytosol
   (R)-3-hydroxybutanoyl-CoA [mitochondria] <-> (R)-3-hydroxybutanoyl-CoA [cytosol]
   Genes: DBI
   Evidence: PMID 20511713, 11859412, 16908521, 8001684
   MetaNetX MNXR94892

329. Transport of Decanoate (N-C10:0) into the E.R. by Diffusion
   decanoic acid [cytosol] <-> decanoic acid [endoplasmic reticulum]
   Evidence: PMID 20086080, 16829065, 19801636, 10446294
   MetaNetX MNXR97181

330. Fatty Acid Omega Oxidation (Mc10->W-Ohmc10), Endoplasmatic Reticulum
   H+ + NADPH + O2 + decanoic acid -> H2O + NADP+ + W-Hydroxydecanoicacid  (endoplasmic reticulum)
   Genes: CYP4F2 and CYP4F3
   Evidence: PMID 8596483
   MetaNetX MNXR99380

331. Transport of W-Hydroxydecanoic Acid by Diffusion
   W-Hydroxydecanoicacid [endoplasmic reticulum] <-> W-Hydroxydecanoicacid [cytosol]
   Evidence: PMID 10331655, 11478366
   MetaNetX MNXR102185

332. Fatty Acid Omega Oxidation (W-Ohmc10->Dc10)
   H2O + 2 NAD+ + W-Hydroxydecanoicacid -> 3 H+ + 2 NADH + Sebacicacid  (cytosol)
   Genes: ALDH3A2 and ADH5
   MetaNetX MNXR99381

333. Activation of Sebacic Acidd
   ATP + CoA + Sebacicacid -> AMP + PPi + Sebacoyl Coenzyme A  (cytosol)
   Evidence: PMID 16103133
   MetaNetX MNXR104305

334. Transport of Sebacic Acid into Cytosol (Diffusion)
   Sebacicacid [peroxisome] <-> Sebacicacid [cytosol]
   Evidence: PMID 20086080, 16829065, 19801636, 10446294
   MetaNetX MNXR104306

335. Absorption Or Uptake of 13-Docosenoic Acid into Cells
   ATP [cytosol] + cis-erucic acid [extracellular] + CoA [cytosol] -> AMP [cytosol] + PPi [cytosol] + 13-Docosenoyl Coenzyme A [cytosol]
   Genes: SLC27A5 or SLC27A6 or SLC27A1 or SLC27A2 or SLC27A3 or SLC27A4
   Evidence: PMID 16868315, 17901542, 16357361, 17495600

336. Transport of Docosanoic Acid by Diffusion
   behenic acid [cytosol] <-> behenic acid [endoplasmic reticulum]
   Evidence: PMID 10331655, 11478365

337. Fatty Acid Omega Oxidation by Hydroxylases (C22->C22Dc), Endoplasmatic Reticulum
   behenic acid + 2 H+ + 3 NADPH + 3 O2 -> 4 H2O + 3 NADP+ + Docosanedioicacid  (endoplasmic reticulum)
   Genes: CYP4F2 and CYP4F3
   Evidence: PMID 15716582, 19783438

338. Transport of Docosanedioic Acid by Diffusion
   Docosanedioicacid [endoplasmic reticulum] <-> Docosanedioicacid [cytosol]
   Evidence: PMID 10331655, 11478366

339. Excretion of Docosanedioic Acid
   Docosanedioicacid [cytosol] <-> Docosanedioicacid [extracellular]
   Evidence: PMID 15716582

340. Fatty Acid Omega Oxidation (C22->W-Ohc22), Endoplasmatic Reticulum
   behenic acid + NADPH + O2 -> H2O + NADP+ + W-Hydroxydocosanoicacid  (endoplasmic reticulum)
   Genes: CYP4F2 and CYP4F3
   Evidence: PMID 15716582, 19783438

341. Transport of W-Hydroxydocosanoic Acid by Diffusion
   W-Hydroxydocosanoicacid [endoplasmic reticulum] <-> W-Hydroxydocosanoicacid [cytosol]
   Evidence: PMID 10331655, 11478366

342. Fatty Acid Omega Oxidation (W-Ohc22->C22Dc)
   H2O + 2 NAD+ + W-Hydroxydocosanoicacid -> 2 H+ + 2 NADH + Docosanedioicacid  (cytosol)
   Genes: ALDH3A2 and ADH5
   Evidence: PMID 15716582

343. Fatty Acid Beta Oxidation (C10:1->C8:0), Peroxisomal
   (2E)-decenoyl-CoA + CoA + H2O + NAD+ -> acetyl-CoA + H+ + NADH + octanoyl-CoA  (peroxisome)
   Genes: ACAA1 and EHHADH and HSD17B4
   Evidence: PMID 20558530

344. Fatty Acid Beta Xoidation (C12:1->C10), Peroxisomal
   (2E)-dodecenoyl-CoA + CoA + H2O + NAD+ -> acetyl-CoA + decanoyl-CoA + H+ + NADH  (peroxisome)
   Genes: ACAA1 and EHHADH and HSD17B4
   Evidence: PMID 10709653, 11296696, 11330072, 16766224

345. Fatty Acid Omega Oxidation (C16->W-Ohc16), Endoplasmatic Reticulum
   H+ + NADPH + O2 + palmitate -> H2O + NADP+ + 16-hydroxyhexadecanoic acid  (endoplasmic reticulum)
   Genes: CYP4F2 and CYP4F3
   Evidence: PMID 4703570, 9827430, 15060085

346. Transport of W-Hydroxypalmitic Acid by Diffusion
   16-hydroxyhexadecanoic acid [endoplasmic reticulum] <-> 16-hydroxyhexadecanoic acid [cytosol]
   Evidence: PMID 10331655, 11478366

347. Fatty Acid Omega Oxidation (W-Ohc16->C16Dc)
   16-hydroxyhexadecanoic acid + H2O + 2 NAD+ -> 3 H+ + 2 NADH + Hexadecanediocacid  (cytosol)
   Genes: ALDH3A2 and ADH5
   Evidence: PMID 15060085, 4062873

348. Transport of Hexadecanedioc Acid by Diffusion
   Hexadecanediocacid [cytosol] <-> Hexadecanediocacid [endoplasmic reticulum]
   Evidence: PMID 10331655, 11478366

349. Fatty Acid Activation (C16Dc), Endoplasmatic Reticulum
   ATP + CoA + Hexadecanediocacid -> AMP + PPi + Hexadecanedioyl Coenzyme A  (endoplasmic reticulum)
   Genes: ACSL5
   Evidence: PMID 15060085, 4062873

350. Transport of Hexadecanedioyl Coa
   Hexadecanedioyl Coenzyme A [endoplasmic reticulum] <-> Hexadecanedioyl Coenzyme A [cytosol]
   Genes: DBI
   Evidence: PMID 20511713, 11859412, 16908521, 8001684

351. Transport of Hexadecanedioyl Coa
   Hexadecanedioyl Coenzyme A [endoplasmic reticulum] -> Hexadecanedioyl Coenzyme A [peroxisome]
   Genes: DBI
   Evidence: PMID 20511713, 11859412, 16908521, 8001684

352. Fatty Acid Beta Oxidation (C16Dc->C14Dc), Peroxisomal
   CoA + FAD + H2O + NAD+ + Hexadecanedioyl Coenzyme A -> acetyl-CoA + FADH2 + H+ + NADH + Tetradecanedioyl Coenzyme A  (peroxisome)
   Genes: ACAA1 and EHHADH and HSD17B4 and ACOX1
   Evidence: PMID 15060085, 9827430

353. Fatty Acid Beta Oxidation (C14Dc->C12Dc), Peroxisomal
   CoA + FAD + H2O + NAD+ + Tetradecanedioyl Coenzyme A -> acetyl-CoA + FADH2 + H+ + NADH + Dodecanedioyl Coenzyme A  (peroxisome)
   Genes: ACAA1 and EHHADH and HSD17B4 and ACOX1
   Evidence: PMID 15060085, 9827430, 12651823

354. Thioesterification of Dodecanedioyl Coenzyme A for Release into Cytosol
   H2O + Dodecanedioyl Coenzyme A -> CoA + H+ + Dodecanedioic Acid  (peroxisome)
   Genes: ACOT8
   Evidence: PMID 15007068, 18538142, 16141203

355. Transport of Dodecanedioic Acid by Diffusion
   Dodecanedioic Acid [peroxisome] <-> Dodecanedioic Acid [cytosol]
   Evidence: PMID 20086080, 16829065, 19801636, 10446294

356. Activation of Dodecanedioic Acid
   ATP + CoA + Dodecanedioic Acid -> AMP + PPi + Dodecanedioyl Coenzyme A  (cytosol)
   Evidence: PMID 16103133

357. Fatty Acid Beta Oxidation (C12Dc->C10Dc), Peroxisomal
   CoA + FAD + H2O + NAD+ + Dodecanedioyl Coenzyme A -> acetyl-CoA + FADH2 + H+ + NADH + Sebacoyl Coenzyme A  (peroxisome)
   Genes: ACAA1 and EHHADH and HSD17B4 and ACOX1
   Evidence: PMID 15060085, 9827430, 20543534

358. Fatty Acid Beta Oxidation (C10Dc->C8Dc)
   CoA + FAD + H2O + NAD+ + Sebacoyl Coenzyme A -> acetyl-CoA + FADH2 + H+ + NADH + Suberyl Coenzyme A  (peroxisome)
   Genes: ACAA1 and EHHADH and HSD17B4 and ACOX1
   Evidence: PMID 15060085, 9827430

359. Fatty Acid Beta Oxidation (C8Dc->C6Dc), Peroxisomal
   CoA + FAD + H2O + NAD+ + Suberyl Coenzyme A -> acetyl-CoA + FADH2 + H+ + NADH + Adipoyl Coenzyme A  (peroxisome)
   Genes: ACAA1 and EHHADH and HSD17B4 and ACOX1
   Evidence: PMID 15060085, 9827430

360. Production of Adipoyl Carnitine
   L-carnitine + Adipoyl Coenzyme A <-> CoA + Adipoyl Carnitine  (peroxisome)
   Genes: CROT
   Evidence: PMID 15060085, 18264800, 20560540
   MetaNetX MNXR95475

361. Thioesterification of Adipoyl Coenzyme A for Release into Cytosol
   H2O + Adipoyl Coenzyme A -> CoA + H+ + Adipic Acid  (peroxisome)
   Genes: ACOT8
   Evidence: PMID 15007068, 18538142, 16141203
   MetaNetX MNXR95476

362. Transport into Cytosol (Diffusion)
   Adipic Acid [peroxisome] <-> Adipic Acid [cytosol]
   Evidence: PMID 20086080, 16829065, 19801636, 10446294
   MetaNetX MNXR95474

363. Activation of Adipic Acid for Formation of Adipoyl Carnitine
   ATP + CoA + Adipic Acid -> AMP + PPi + Adipoyl Coenzyme A  (cytosol)
   Evidence: PMID 16103133
   MetaNetX MNXR95473

364. Fatty Acid Beta Oxidation (C6Dc->C4Dc), Peroxisomal
   CoA + FAD + H2O + NAD+ + Adipoyl Coenzyme A -> acetyl-CoA + FADH2 + H+ + NADH + succinyl-CoA  (peroxisome)
   Genes: ACAA1 and EHHADH and HSD17B4 and ACOX1
   Evidence: PMID 15060085, 9827430

365. Production of Succinyl Carnitine
   L-carnitine + succinyl-CoA <-> CoA + Succinyl Carnitine  (peroxisome)
   Genes: CROT
   Evidence: PMID 15060085, 18264800, 20560540
   MetaNetX MNXR104616

366. Thioesterification of Succinyl Coenzyme A for Release into Cytosol
   H2O + succinyl-CoA -> CoA + H+ + succinate  (peroxisome)
   Genes: ACOT8 or ACOT4
   Evidence: PMID 15007068, 18538142, 16141203
   Rhea 11517, 11516; MetaNetX MNXR104617

367. Formation of 3-Hydroxy-Adipoyl Coa, EC 1.3.3.6, 4.2.1.17
   FAD + H2O + Adipoyl Coenzyme A -> FADH2 + 3-Hydroxy-Adipoyl Coenzyme A  (peroxisome)
   Genes: (EHHADH and ACOX1) or (ECH1 and ACOX1)
   Evidence: PMID 2739576
   Note: https://www.springer.com/gp/book/9789400957800

368. Formation of 3-Hydroxy-Adipate
   H2O + 3-Hydroxy-Adipoyl Coenzyme A -> CoA + H+ + 3-Hydroxy-Adipate  (peroxisome)
   Evidence: PMID 2739576
   Note: https://www.springer.com/gp/book/9789400957800

369. Thioesterification of Suberyl Coenzyme A for Release into Cytosol
   H2O + Suberyl Coenzyme A -> CoA + H+ + Suberic Acid  (peroxisome)
   Genes: ACOT8
   Evidence: PMID 15007068, 18538142, 16141203
   MetaNetX MNXR104277

370. Transport of Suberic Acid into Cytosol (Diffusion)
   Suberic Acid [peroxisome] <-> Suberic Acid [cytosol]
   Evidence: PMID 20086080, 16829065, 19801636, 10446294
   MetaNetX MNXR104609

371. Activation of Suberic Acid for Formation of Suberyl Carnitine
   ATP + CoA + Suberic Acid -> AMP + PPi + Suberyl Coenzyme A  (cytosol)
   Evidence: PMID 16103133
   MetaNetX MNXR104610

372. Production of Suberyl Carnitine
   L-carnitine + Suberyl Coenzyme A <-> CoA + Suberyl Carnitine  (peroxisome)
   Genes: CROT
   Evidence: PMID 15060085, 18264800, 20560540
   MetaNetX MNXR96430

373. Formation of 3-Hydoxy-Suberyl Coa, EC 1.3.3.6, 4.2.1.17
   FAD + H2O + Suberyl Coenzyme A -> FADH2 + 3-Hydoxy-Suberyl Coenzyme A  (peroxisome)
   Genes: (EHHADH and ACOX1) or (ECH1 and ACOX1)

374. Formation of 3-Hydoxy-Suberic Acid
   H2O + 3-Hydoxy-Suberyl Coenzyme A -> CoA + H+ + 3-Hydoxy-Suberic Acid  (peroxisome)

375. Production of Sebacoyl Carnitine
   L-carnitine + Sebacoyl Coenzyme A <-> CoA + Sebacoyl Carnitine  (peroxisome)
   Genes: CROT
   Evidence: PMID 15060085, 18264800, 20560540
   MetaNetX MNXR96375

376. Thioesterification of Sebacoylcoa for Release into Cytosol
   H2O + Sebacoyl Coenzyme A -> CoA + H+ + Sebacicacid  (peroxisome)
   Genes: ACOT8
   Evidence: PMID 15007068, 18538142, 16141203
   MetaNetX MNXR104307

377. Formation of 3-Hydroxy-Sebacoyl Coa, EC 1.3.3.6, 4.2.1.17
   FAD + H2O + Sebacoyl Coenzyme A -> FADH2 + 3-Hydroxy-Sebacoyl Coenzyme A  (peroxisome)
   Genes: (EHHADH and ACOX1) or (ECH1 and ACOX1)
   Evidence: PMID 8295400, 14708889, 1444166

378. Formation of 3-Hydroxy-Sebacic Acid
   H2O + 3-Hydroxy-Sebacoyl Coenzyme A -> CoA + H+ + 3-Hydroxy-Sebacic Acid  (peroxisome)
   Evidence: PMID 8295400, 14708889, 1444166

379. Production of Dodecanedioyl Carnitine
   L-carnitine + Dodecanedioyl Coenzyme A <-> CoA + Dodecanedioyl Carnitine  (peroxisome)
   Genes: CROT
   Evidence: PMID 15060085, 18264800, 20560540

380. Fatty Acid Beta Oxidation (C17->C15), Mitochondrial
   CoA + FAD + H2O + heptadecanoyl-CoA + NAD+ -> acetyl-CoA + FADH2 + H+ + NADH + pentadecanoyl-CoA  (mitochondria)
   Genes: ACADVL and HADHA and HADHB
   Evidence: PMID 18391478
   MetaNetX MNXR99311

381. Beta Oxidation of Long Chain Fatty Acid (Odd Chain), EC 1.3.99.3
   6 CoA + 6 FAD + 6 H2O + 6 NAD+ + pentadecanoyl-CoA -> 6 acetyl-CoA + 6 FADH2 + 6 H+ + 6 NADH + propanoyl-CoA  (mitochondria)
   Genes: ACADM or ACADS
   Evidence: PMID 2565344
   MetaNetX MNXR99291

382. Fatty Acid Beta Oxidation (C15->C13), Mitochondrial
   CoA + FAD + H2O + NAD+ + pentadecanoyl-CoA -> acetyl-CoA + FADH2 + H+ + NADH + tridecanoyl-CoA  (mitochondria)
   Genes: ACADVL and HADHA and HADHB
   Evidence: PMID 18391478

383. Fatty Acid Beta Oxidation (C13->C11), Mitochondrial
   CoA + FAD + H2O + NAD+ + tridecanoyl-CoA -> acetyl-CoA + FADH2 + H+ + NADH + undecanoyl-CoA  (mitochondria)
   Genes: ACADVL and HADHA and HADHB
   Evidence: PMID 18391478

384. Fatty Acid Beta Oxidation (C11->C9), Mitochondrial
   CoA + FAD + H2O + NAD+ + undecanoyl-CoA -> acetyl-CoA + FADH2 + H+ + NADH + nonanoyl-CoA  (mitochondria)
   Genes: ACADM and ECHS1 and HADH and ACAA2
   Evidence: PMID 18391478

385. Fatty Acid Beta Oxidation (C9->C7), Mitochondrial
   CoA + FAD + H2O + NAD+ + nonanoyl-CoA -> acetyl-CoA + FADH2 + H+ + heptanoyl-CoA + NADH  (mitochondria)
   Genes: ACADM and ECHS1 and HADH and ACAA2
   Evidence: PMID 18391478

386. Fatty Acid Beta Oxidation (C7->C5), Mitochondrial
   CoA + FAD + H2O + heptanoyl-CoA + NAD+ -> acetyl-CoA + FADH2 + H+ + NADH + pentanoyl-CoA  (mitochondria)
   Genes: ACADM and ECHS1 and HADH and ACAA2
   Evidence: PMID 18391478

387. Fatty Acid Beta Oxidation (C5->C3), Mitochondrial
   CoA + FAD + H2O + NAD+ + pentanoyl-CoA -> acetyl-CoA + FADH2 + H+ + NADH + propanoyl-CoA  (mitochondria)
   Genes: ACADS and ECHS1 and HADH and ACAA2
   Evidence: PMID 10200137

388. Fatty Acid Beta Oxidation (C22:5->C22:6), Mitochondrial
   (4Z,7Z,10Z,13Z,16Z)-docosapentaenoyl-CoA + FAD -> FADH2 + 2,4,7,10,13,16-Docosahexenoyl Coenzyme A  (mitochondria)
   Genes: ACADVL
   Evidence: PMID 17374501

389. Fatty Acid Beta Oxidation (C22:6->C22:5), Mitochondrial
   H+ + NADPH + 2,4,7,10,13,16-Docosahexenoyl Coenzyme A -> NADP+ + 3,7,10,13,16-Docosapentenoyl Coenzyme A  (mitochondria)
   Genes: DECR1
   Evidence: PMID 7818482

390. Isomerization (C22:5), Mitochondrial
   3,7,10,13,16-Docosapentenoyl Coenzyme A -> 2,7,10,13,16-Docosapentenoyl Coenzyme A  (mitochondria)
   Genes: ECI1
   Evidence: PMID 15351645
   MetaNetX HMR_3422

391. Fatty Acid Beta Oxidation (C22:5->C20:4), Mitochondrial
   CoA + H2O + NAD+ + 2,7,10,13,16-Docosapentenoyl Coenzyme A -> acetyl-CoA + H+ + NADH + 5,8,11,14-Eicosatetraenoyl Coenzyme A  (mitochondria)
   Genes: HADHA and HADHB
   Evidence: PMID 20195903, 20490924, 17143551

392. Fatty Acid Beta Oxidation (C20:4->C18:4), Mitochondrial
   CoA + FAD + H2O + NAD+ + 5,8,11,14-Eicosatetraenoyl Coenzyme A -> acetyl-CoA + FADH2 + H+ + NADH + 3,6,9,12-Octadecatetraenoyl Coenzyme A  (mitochondria)
   Genes: ACADVL and HADHA and HADHB
   Evidence: PMID 20195903, 20490924, 17143551

393. Isomerization of (C18:4), Mitochondrial
   3,6,9,12-Octadecatetraenoyl Coenzyme A -> 2,6,9,12-Octadecatetraenoyl Coenzyme A  (mitochondria)
   Genes: ECI1
   Evidence: PMID 15351645

394. Fatty Acid Beta Oxidation (C18:4->C16:3), Mitochondrial
   CoA + H2O + NAD+ + 2,6,9,12-Octadecatetraenoyl Coenzyme A -> (4Z,7Z,10Z)-hexadecatrienoyl-CoA + acetyl-CoA + H+ + NADH  (mitochondria)
   Genes: HADHA and HADHB
   Evidence: PMID 20195903, 20490924, 17143551

395. Fatty Acid Beta Oxidation (C22:6->C22:7), Mitochondrial
   (4Z,7Z,10Z,13Z,16Z,19Z)-docosahexaenoyl-CoA + FAD -> FADH2 + 2,4,7,10,13,16,19-Docosaheptenoyl Coenzyme A  (mitochondria)
   Genes: ACADVL
   Evidence: PMID 17374501

396. Fatty Acid Beta Oxidation (C22:7->C22:6), Mitochondrial
   H+ + NADPH + 2,4,7,10,13,16,19-Docosaheptenoyl Coenzyme A -> NADP+ + 3,7,10,13,16,19-Docosahexenoyl Coenzyme A  (mitochondria)
   Genes: DECR1
   Evidence: PMID 7818482

397. Isomerization (C22:6), Mitochondrial
   3,7,10,13,16,19-Docosahexenoyl Coenzyme A -> 2,7,10,13,16,19-Docosahexenoyl Coenzyme A  (mitochondria)
   Genes: ECI1
   Evidence: PMID 15351645

398. Fatty Acid Beta Oxidation (C22:6->C20:5), Mitochondrial
   CoA + H2O + NAD+ + 2,7,10,13,16,19-Docosahexenoyl Coenzyme A -> acetyl-CoA + H+ + NADH + 5,8,11,14,17-Eicosapentenoyl Coenzyme A  (mitochondria)
   Genes: ACADVL and HADHA and HADHB
   Evidence: PMID 20195903, 20490924, 17143551

399. Fatty Acid Beta Oxidation (C20:5->C18:5), Mitochondrial
   CoA + FAD + H2O + NAD+ + 5,8,11,14,17-Eicosapentenoyl Coenzyme A -> acetyl-CoA + FADH2 + H+ + NADH + 3,6,9,12,15-Octadecapentenoyl Coenzyme A  (mitochondria)
   Genes: ACADVL and HADHA and HADHB
   Evidence: PMID 20195903, 20490924, 17143551

400. Isomerization (C18:5), Mitochondrial
   3,6,9,12,15-Octadecapentenoyl Coenzyme A -> 2,6,9,12,15-Octadecapentenoyl Coenzyme A  (mitochondria)
   Genes: ECI1
   Evidence: PMID 15351645

401. Fatty Acid Beta Oxidation (C18:5->C16:4), Mitochondrial
   CoA + H2O + NAD+ + 2,6,9,12,15-Octadecapentenoyl Coenzyme A -> acetyl-CoA + H+ + NADH + 4,7,10,13-Hexadecatetraenoyl Coenzyme A  (mitochondria)
   Genes: ACADVL and HADHA and HADHB
   Evidence: PMID 20195903, 20490924, 17143551

402. Hydrolysis of 5, 8, 11, 14, 17-Eicosapentenoylcoa to 5, 8, 11, 14, 17-Eicosapentenoic Acid, EC 3.1.2.2
   H2O + 5,8,11,14,17-Eicosapentenoyl Coenzyme A -> CoA + H+ + 5,8,11,14,17-Eicosapentenoic Acid  (mitochondria)
   Genes: ACOT7 or ACOT8 or ACOT13 or ACOT2
   Evidence: PMID 11755680

403. Fatty Acid Beta Oxidation (C24:1->C22:1), Peroxisomal
   (15Z)-tetracosenoyl-CoA + CoA + FAD + H2O + NAD+ -> acetyl-CoA + FADH2 + H+ + NADH + 13-Docosenoyl Coenzyme A  (peroxisome)
   Genes: ACAA1 and EHHADH and HSD17B4 and ACOX1
   Evidence: PMID 20626744

404. Fatty Acid Beta Oxidation (C22:1->C20:1), Peroxisomal
   CoA + FAD + H2O + NAD+ + 13-Docosenoyl Coenzyme A -> acetyl-CoA + FADH2 + H+ + NADH + 11-Eicosenoyl Coenzyme A  (peroxisome)
   Genes: ACAA1 and EHHADH and HSD17B4 and ACOX1
   Evidence: PMID 20626744

405. Fatty Acid Beta Xoidation (C20:1->C18:1), Peroxisomal
   CoA + FAD + H2O + NAD+ + 11-Eicosenoyl Coenzyme A -> acetyl-CoA + FADH2 + H+ + NADH + 9-Octadecenoyl Coenzyme A  (peroxisome)
   Genes: ACAA1 and EHHADH and HSD17B4 and ACOX1
   Evidence: PMID 20626744, 3821403

406. Fatty Acid Beta Xoidation (C18:1->C16:1), Peroxisomal
   CoA + FAD + H2O + NAD+ + 9-Octadecenoyl Coenzyme A -> 7-hexadecenoyl-CoA + acetyl-CoA + FADH2 + H+ + NADH  (peroxisome)
   Genes: ACAA1 and EHHADH and HSD17B4 and ACOX1
   Evidence: PMID 10709653, 11296696, 11330072, 16766224, 3821403

407. Fatty Acid Beta Xoidation (C16:1->C14:1), Peroxisomal
   7-hexadecenoyl-CoA + CoA + FAD + H2O + NAD+ -> 5-tetradecenoyl-CoA + acetyl-CoA + FADH2 + H+ + NADH  (peroxisome)
   Genes: ACAA1 and EHHADH and HSD17B4 and ACOX1
   Evidence: PMID 10709653, 11296696, 11330072, 16766224

408. Fatty Acid Beta Xoidation (C14:1->C12:1), Peroxisomal
   5-tetradecenoyl-CoA + CoA + FAD + H2O + NAD+ -> (3Z)-dodecenoyl-CoA + acetyl-CoA + FADH2 + H+ + NADH  (peroxisome)
   Genes: ACAA1 and EHHADH and HSD17B4 and ACOX1
   Evidence: PMID 10709653, 11296696, 11330072, 16766224

409. Fatty Acid Beta Oxidation (C5->C5Oh), Mitochondrial
   3-methylcrotonyl-CoA + H2O -> 3-Hydroxyisovaleryl Coenzyme A  (mitochondria)
   Genes: AUH
   Evidence: PMID 8582058
   Rhea 31081, 31079

410. Transport of 3-Hydroxyisovalerylcoa from Mitochondria into the Cytosol
   3-Hydroxyisovaleryl Coenzyme A [mitochondria] <-> 3-Hydroxyisovaleryl Coenzyme A [cytosol]
   Genes: DBI
   Evidence: PMID 20511713, 11859412, 16908521, 8001684

411. Fatty Acid Beta Oxidation (C9Br->C7Br), Mitochondrial
   CoA + FAD + H2O + NAD+ + 4,8-Dimethylnonanoyl Coenzyme A -> acetyl-CoA + FADH2 + H+ + NADH + 2,6-Dimethyl Heptanoyl Coenzyme A  (mitochondria)
   Evidence: PMID 9469587, 9714723, 11591435

412. Fatty Acid Beta Oxidation Trans (C18:2->C16:2), Mitochondrial
   (6Z,9Z)-octadecadienoyl-CoA + CoA + FAD + H2O + NAD+ -> acetyl-CoA + FADH2 + H+ + NADH + Trans7,10-Hexadecadienoyl Coenzyme A  (mitochondria)
   Genes: ACADVL and HADHA and HADHB
   Evidence: PMID 20195903, 20490924, 17143551

413. Fatty Acid Beta Oxidation (C16:2->C16:2Oh), Mitochondrial
   FAD + H2O + Trans7,10-Hexadecadienoyl Coenzyme A -> FADH2 + 3-Hydroxy Trans7,10-Hexadecadienoyl Coenzyme A  (mitochondria)
   Genes: ACADVL and HADHA
   Evidence: PMID 21281499

414. Transport of 3-Hydroxy Trans7, 10-Hexadecadienoylcoa from Mitochondria into Cytosol
   3-Hydroxy Trans7,10-Hexadecadienoyl Coenzyme A [mitochondria] <-> 3-Hydroxy Trans7,10-Hexadecadienoyl Coenzyme A [cytosol]
   Genes: DBI
   Evidence: PMID 20511713, 11859412, 16908521, 8001684

415. Fatty Acid Beta Oxidation Trans (C16:2->C14:2), Mitochondrial
   CoA + FAD + H2O + NAD+ + Trans7,10-Hexadecadienoyl Coenzyme A -> acetyl-CoA + FADH2 + H+ + NADH + Trans5,8Tetradecadienoyl Coenzyme A  (mitochondria)
   Genes: ACADVL and HADHA and HADHB
   Evidence: PMID 20195903, 20490924, 17143551

416. Fatty Acid Beta Oxidation (C14:2->C14:2Oh), Mitochondrial
   FAD + H2O + Trans5,8Tetradecadienoyl Coenzyme A -> FADH2 + 3-Hydroxy Trans5,8Tetradecadienoyl Coenzyme A  (mitochondria)
   Genes: ACADVL and HADHA
   Evidence: PMID 21281499

417. Transport of 3-Hydroxytetradeca Dienoyl Coenzyme A from Mitochondria into Cytosol
   3-Hydroxy Trans5,8Tetradecadienoyl Coenzyme A [mitochondria] <-> 3-Hydroxy Trans5,8Tetradecadienoyl Coenzyme A [cytosol]
   Genes: DBI
   Evidence: PMID 20511713, 11859412, 16908521, 8001684

418. Fatty Acid Beta Oxidation Trans (C14:2->C12:2), Mitochondrial
   CoA + FAD + H2O + NAD+ + Trans5,8Tetradecadienoyl Coenzyme A -> acetyl-CoA + FADH2 + H+ + NADH + Trans3,6Dodecadienoyl Coenzyme A  (mitochondria)
   Genes: ACADVL and HADHA and HADHB
   Evidence: PMID 20195903, 20490924, 17143551

419. Isomerization Trans (C12:2), Mitochondrial
   Trans3,6Dodecadienoyl Coenzyme A -> Trans2,6Dodecadienoyl Coenzyme A  (mitochondria)
   Genes: ECI1
   Evidence: PMID 15351645

420. Fatty Acid Beta Oxidation Trans (C12:2->C10:1), Mitochondrial
   CoA + H2O + NAD+ + Trans2,6Dodecadienoyl Coenzyme A -> acetyl-CoA + H+ + NADH + Trans4Decenoyl Coenzyme A  (mitochondria)
   Genes: ECHS1 and HADH and ACAA2
   Evidence: PMID 20195903, 20490924, 17143551

421. Fatty Acid Beta Oxidation Trans (C10:1->C10:2), Mitochondrial
   FAD + Trans4Decenoyl Coenzyme A -> FADH2 + Cis2Trans4Decadienoyl Coenzyme A  (mitochondria)
   Genes: ACADM
   Evidence: PMID 15337167

422. Fatty Acid Beta Oxidation Trans (C10:2->C10:1), Mitochondrial
   H+ + NADPH + Cis2Trans4Decadienoyl Coenzyme A -> NADP+ + trans-3-decenoyl-CoA  (mitochondria)
   Genes: DECR1
   Evidence: PMID 7818482

423. Hydrolysis of Trans7, 10-Hexadecadienoylcoa to 7Z, 10Z-Hexadecadienoic Acid, EC 3.1.2.2
   H2O + Trans7,10-Hexadecadienoyl Coenzyme A -> CoA + H+ + 7Z,10Z-Hexadecadienoic Acid  (mitochondria)
   Genes: ACOT7 or ACOT8 or ACOT13 or ACOT2
   Evidence: PMID 11755680

424. Transport of Glutaryl Coenzyme A from Mitochondria into Cytosol
   glutaryl-CoA [mitochondria] <-> glutaryl-CoA [cytosol]
   Genes: DBI
   Evidence: PMID 20511713, 11859412, 16908521, 8001684

425. Transport of (S)-3-Hydroxydecanoyl Coenzyme A from Mitochondria into the Cytosol
   (S)-hydroxydecanoyl-CoA [mitochondria] <-> (S)-hydroxydecanoyl-CoA [cytosol]
   Genes: DBI
   Evidence: PMID 20511713, 11859412, 16908521, 8001684
   MetaNetX MNXR100582

426. Transport of Isovaleryl Coenzyme A from Mitochondria into Cytosol
   isovaleryl-CoA [mitochondria] -> isovaleryl-CoA [cytosol]
   Genes: DBI
   Evidence: PMID 20511713, 11859412, 16908521, 8001684
   MetaNetX MNXR100894

427. Uptake of Vaccenic Acid
   ATP [cytosol] + cis-vaccenic acid [extracellular] + CoA [cytosol] -> AMP [cytosol] + PPi [cytosol] + 11-Octadecenoyl Coenzyme A [cytosol]
   Genes: SLC27A5 or SLC27A6 or SLC27A1 or SLC27A2 or SLC27A3 or SLC27A4
   Evidence: PMID 16868315, 17901542, 16357361, 17495600
   MetaNetX MNXR102151

428. Activation of Succinate
   ATP + CoA + succinate -> AMP + PPi + succinyl-CoA  (cytosol)
   Evidence: PMID 16103133

429. Acylcoa Hydrolase, Cis, Cis-11, 14-Eicosadienoyl Coenzyme A, EC 3.1.2.2
   (11Z,14Z)-eicosadienoyl-CoA + H2O -> CoA + H+ + Cis,Cis-11,14-Eicosadienoic Acid  (cytosol)

430. Hydrolysis of Tetradecadienoyl Coenzyme A to Cis-5, 8-Tetradecadienoic Acid, EC 3.1.2.2
   H2O + Tetradecadienoyl Coenzyme A -> CoA + H+ + Cia-5,8, Tetradecadienoic Acid  (cytosol)

431. Hydrolysis of Fatty Acyl Coenzyme A (14:1)
   H2O + Tetradecenoyl Coenzyme A (N-C14:1) -> (9E)-tetradecenoic acid + CoA + H+  (cytosol)
   Genes: ACOT1

432. Hexanoyl-CoA hydrolase, EC 3.1.2.2
   H2O + hexanoyl-CoA -> CoA + H+ + hexanoic acid  (cytosol)
   Genes: ACOT12
   Evidence: PMID 8371066
   Note: https://www.springer.com/gp/book/9789400957800

433. Formation of 5-Hydroxy-Hexanoate
   H+ + hexanoic acid + NADPH + O2 -> H2O + NADP+ + 5-Hydroxyhexanoic Acid  (cytosol)
   Evidence: PMID 8371066
   Note: https://www.springer.com/gp/book/9789400957800

434. Formation of 7-Hydroxy-Octanoate
   H+ + NADPH + O2 + octanoic acid -> H2O + NADP+ + 7-Hydroxy-Octanoate  (cytosol)
   Evidence: PMID 8799296, 2094705

435. Formation of Ethylmalonyl Coa
   butyryl-CoA + CO2 -> H+ + Ethylmalonyl Coenzyme A  (cytosol)
   Evidence: PMID 500826, 8283379, 22133302, 8725270

436. Formation of Ethylmalonic Acid
   H2O + Ethylmalonyl Coenzyme A -> CoA + H+ + Ethylmalonic Acid  (cytosol)
   Evidence: PMID 500826, 8283379, 22133302, 8725270

437. Formation of Methyl-Succinyl Coa, EC 1.1.1.27
   Ethylmalonyl Coenzyme A -> Methyl-Succinyl Coenzyme A  (cytosol)
   Evidence: PMID 8799296, 2094705

438. Formation of Methyl-Succinate
   H2O + Methyl-Succinyl Coenzyme A -> CoA + H+ + Methyl-Succinate  (cytosol)
   Evidence: PMID 8799296, 2094705

439. Dehydrogenation of Heptadecanoyl Coa, EC 1.3.8.8
   FAD + heptadecanoyl-CoA -> FADH2 + Trans-Delta-2-Heptadecanoyl Coenzyme A  (mitochondria)
   Genes: ACADL
   Note: Harpers illustrated Biochemistry (2009) 28th edition ISBN:9781282335806

440. Hydrolysis of Heptadecenoyl Coa, EC 3.1.2.2
   H2O + Trans-Delta-2-Heptadecanoyl Coenzyme A -> CoA + H+ + Trans-Delta-2-Heptadecanoic Acid  (mitochondria)
   Genes: ACOT7 or ACOT8 or ACOT13 or ACOT2
   Evidence: PMID 11755680

441. Hydrolysis of Trans, Cis, Cis-2, 11, 14-Eicosatrienoyl Coenzyme A to Trans, Cis, Cis-2, 11, 14-Eicosatrienoic Acid, EC 3.1.2.2
   H2O + trans,cis,cis-2,11,14-eicosatrienoyl-CoA -> CoA + H+ + Trans,Cis,Cis-2,11,14-Eicosatrienoic Acid  (cytosol)
   Genes: ACOT7 or ACOT13 or ACOT11 or ACOT1
   Evidence: PMID 11755680